One subsystem of Lactobacillus sp. UMNPBX17 (Tjmoutinho/Lactobacillus), a genome-scale metabolic model of Lactobacillus sp. UMNPBX17: 7 reactions and 9 genes.
The model file names no subsystems; reactions are grouped by the subsystem or pathway that their identifiers have in BiGG, VMH, KEGG or MetaCyc, so a group may be only a fragment of its pathway.

1. D-xylose aldose-ketose-isomerase, EC 5.3.1.5
   Xylose <=> D-Lyxulose  (cytosol)
   Genes: 2042030_._3_._peg_._745

2. UTP:alpha-D-glucose-1-phosphate uridylyltransferase, EC 2.7.7.9
   UTP + Glucose-1-phosphate <=> PPi + UDP-glucose  (cytosol)
   Genes: 2042030_._3_._peg_._1953 or 2042030_._3_._peg_._35 or 2042030_._3_._peg_._934

3. UDP-glucose:NAD+ 6-oxidoreductase, EC 1.1.1.22
   H2O + 2 NAD + UDP-glucose <=> 2 NADH + 3 H+ + UDPglucuronate  (cytosol)
   Genes: 2042030_._3_._peg_._1949

4. L-ribulose-5-phosphate 3-epimerase, EC 5.-.-.-, 5.1.3.1, 5.1.3.22
   L-ribulose-5-phosphate <=> L-Xylulose 5-phosphate  (cytosol)
   Genes: 2042030_._3_._peg_._1075

5. L-Arabitol:NADP+ 1-oxidoreductase, EC 1.1.1.21
   NADP + L-Lyxitol <=> NADPH + H+ + L-Arabinose  (cytosol)
   Genes: 2042030_._3_._peg_._1318

6. L-Arabinose aldose-ketose-isomerase, EC 5.3.1.4
   L-Arabinose <=> L-Ribulose  (cytosol)
   Genes: 2042030_._3_._peg_._739

7. L-xylulose 1-phosphate glycolaldehyde-lyase (glycerone-phosphate-forming), EC 4.1.2.19
   L-Xylulose 1-phosphate <=> Glycerone-phosphate + Glycolaldehyde  (cytosol)
   Genes: 2042030_._3_._peg_._1632

Subsystem: Pentose and glucuronate interconversions